AGORA2 Coprococcus sp HPP0048: Fatty acid synthesis
Organism: Coprococcus sp HPP0048
76 reactions and 6 genes.

1. 3-oxoacyl-[acyl-carrier-protein] synthase (n-C10:0), EC 2.3.1.41
   H+ + Malonyl-[acyl-carrier protein] + Octanoyl-ACP (n-C8:0ACP) => 3-Oxodecanoyl-[acyl-carrier protein] + acyl carrier protein + CO2  (cytosol)
   Genes: HMPREF1216_RS08045 and HMPREF1216_RS08070

2. 3-oxoacyl-[acyl-carrier-protein] reductase (n-C10:0), EC 1.1.1.100
   3-Oxodecanoyl-[acyl-carrier protein] + H+ + NADPH <=> (R)-3-Hydroxydecanoyl-[acyl-carrier protein] + NADP+  (cytosol)
   Genes: HMPREF1216_RS07370 or HMPREF1216_RS08095 or HMPREF1216_RS12600 or HMPREF1216_RS08050

3. 10-methyl-undecanoyl-ACPmalonyl-[acyl-carrier-protein] C-acyltransferase (decarboxylating), EC 2.3.1.41
   10-methyl-undecanoyl-ACP + H+ + Malonyl-[acyl-carrier protein] => 12-methyl-3-oxo-tridecanoyl-ACP + acyl carrier protein + CO2  (cytosol)
   Genes: HMPREF1216_RS08045 and HMPREF1216_RS08070

4. 12-methyl-3-oxo-tridecanoyl-ACPNADP+ oxidoreductase, EC 1.1.1.100
   12-methyl-3-oxo-tridecanoyl-ACP + H+ + NADPH <=> 12-methyl-3-hydroxy-tridecanoyl-ACP + NADP+  (cytosol)
   Genes: HMPREF1216_RS08095 or HMPREF1216_RS12600 or HMPREF1216_RS08050 or HMPREF1216_RS07370

5. 3-oxoacyl-[acyl-carrier-protein] synthase (n-C12:0), EC 2.3.1.41
   Decanoyl-ACP (n-C10:0ACP) + H+ + Malonyl-[acyl-carrier protein] => 3-Oxododecanoyl-[acyl-carrier protein] + acyl carrier protein + CO2  (cytosol)
   Genes: HMPREF1216_RS08070 and HMPREF1216_RS08045

6. 3-oxoacyl-[acyl-carrier-protein] reductase (n-C12:0), EC 1.1.1.100
   3-Oxododecanoyl-[acyl-carrier protein] + H+ + NADPH <=> (R)-3-Hydroxydodecanoyl-[acyl-carrier protein] + NADP+  (cytosol)
   Genes: HMPREF1216_RS07370 or HMPREF1216_RS12600 or HMPREF1216_RS08050 or HMPREF1216_RS08095

7. 12-methyl-tridecanoyl-ACPmalonyl-[acyl-carrier-protein] C-acyltransferase (decarboxylating), EC 2.3.1.41
   12-methyl-tridecanoyl-ACP + H+ + Malonyl-[acyl-carrier protein] => 14-methyl-3-oxo-pentadecanoyl-ACP + acyl carrier protein + CO2  (cytosol)
   Genes: HMPREF1216_RS08070 and HMPREF1216_RS08045

8. 14-methyl-3-oxo-pentadecanoyl-ACPNADP+ oxidoreductase, EC 1.1.1.100
   14-methyl-3-oxo-pentadecanoyl-ACP + H+ + NADPH <=> 14-methyl-3-hydroxy-pentadecanoyl-ACP + NADP+  (cytosol)
   Genes: HMPREF1216_RS08095 or HMPREF1216_RS12600 or HMPREF1216_RS08050 or HMPREF1216_RS07370

9. 3-oxoacyl-[acyl-carrier-protein] synthase (n-C14:0), EC 2.3.1.41
   Dodecanoyl-ACP (n-C12:0ACP) + H+ + Malonyl-[acyl-carrier protein] => 3-Oxotetradecanoyl-[acyl-carrier protein] + acyl carrier protein + CO2  (cytosol)
   Genes: HMPREF1216_RS08045 and HMPREF1216_RS08070

10. 3-oxoacyl-[acyl-carrier-protein] reductase (n-C14:0), EC 1.1.1.100
   3-Oxotetradecanoyl-[acyl-carrier protein] + H+ + NADPH <=> (R)-3-Hydroxytetradecanoyl-[acyl-carrier protein] + NADP+  (cytosol)
   Genes: HMPREF1216_RS07370 or HMPREF1216_RS08050 or HMPREF1216_RS12600 or HMPREF1216_RS08095

11. 3-oxoacyl-[acyl-carrier-protein] synthase (n-C16:0), EC 2.3.1.41
   H+ + Malonyl-[acyl-carrier protein] + Myristoyl-ACP (n-C14:0ACP) => 3-Oxohexadecanoyl-[acyl-carrier protein] + acyl carrier protein + CO2  (cytosol)
   Genes: HMPREF1216_RS08070 and HMPREF1216_RS08045

12. 3-oxoacyl-[acyl-carrier-protein] reductase (n-C16:0), EC 1.1.1.100
   3-Oxohexadecanoyl-[acyl-carrier protein] + H+ + NADPH <=> R-3-hydroxypalmitoyl-[acyl-carrier protein] + NADP+  (cytosol)
   Genes: HMPREF1216_RS07370 or HMPREF1216_RS08095 or HMPREF1216_RS08050 or HMPREF1216_RS12600

13. 3-oxoacyl-[acyl-carrier-protein] synthase (n-C18:0), EC 2.3.1.41
   H+ + Malonyl-[acyl-carrier protein] + Palmitoyl-ACP (n-C16:0ACP) => 3-Oxooctadecanoyl-[acyl-carrier protein] + acyl carrier protein + CO2  (cytosol)
   Genes: HMPREF1216_RS08045 and HMPREF1216_RS08070

14. 3-oxoacyl-[acyl-carrier-protein] reductase (n-C18:0), EC 1.1.1.100
   3-Oxooctadecanoyl-[acyl-carrier protein] + H+ + NADPH <=> (R)-3-Hydroxyoctadecanoyl-[acyl-carrier protein] + NADP+  (cytosol)
   Genes: HMPREF1216_RS07370 or HMPREF1216_RS08050 or HMPREF1216_RS12600 or HMPREF1216_RS08095

15. 2-methylpropionyl-ACPmalonyl-[acyl-carrier-protein] C-acyltransferase (decarboxylating), EC 2.3.1.41
   2-methylpropionyl-ACP,isobutyryl-ACP + H+ + Malonyl-[acyl-carrier protein] => 4-methyl-3-oxo-pentanoyl-ACP + acyl carrier protein + CO2  (cytosol)
   Genes: HMPREF1216_RS08070 and HMPREF1216_RS08045

16. 4-methyl-3-oxo-pentanoyl-ACPNADP+ oxidoreductase, EC 1.1.1.100
   4-methyl-3-oxo-pentanoyl-ACP + H+ + NADPH <=> 4-methyl-3-hydroxy-pentanoyl-ACP + NADP+  (cytosol)
   Genes: HMPREF1216_RS08095 or HMPREF1216_RS08050 or HMPREF1216_RS12600 or HMPREF1216_RS07370

17. 3-methylbutanoyl-ACPmalonyl-[acyl-carrier-protein] C-acyltransferase (decarboxylating), EC 2.3.1.41
   3-methylbutanoyl-ACP,isovaleryl-ACP + H+ + Malonyl-[acyl-carrier protein] => 5-methyl-3-oxo-hexanoyl-ACP + acyl carrier protein + CO2  (cytosol)
   Genes: HMPREF1216_RS08070 and HMPREF1216_RS08045

18. 5-methyl-3-oxo-hexanoyl-ACPNADP+ oxidoreductase, EC 1.1.1.100
   5-methyl-3-oxo-hexanoyl-ACP + H+ + NADPH <=> 5-methyl-3-hydroxy-hexanoyl-ACP + NADP+  (cytosol)
   Genes: HMPREF1216_RS07370 or HMPREF1216_RS08095 or HMPREF1216_RS12600 or HMPREF1216_RS08050

19. 5-methyl-3-hydroxy-hexanoyl-ACP hydro-lyase, EC 4.2.1.59
   5-methyl-3-hydroxy-hexanoyl-ACP => 5-methyl-trans-hex-2-enoyl-ACP + H2O  (cytosol)

20. 5mthex2eACP[c][e]:nad[c]P+ oxidoreductase (A-specific), EC 1.3.1.10
   5-methyl-trans-hex-2-enoyl-ACP + H+ + NADPH => 5-methyl-hexanoyl-ACP + NADP+  (cytosol)

21. 5-methyl-hexanoyl-ACPmalonyl-[acyl-carrier-protein] C-acyltransferase (decarboxylating), EC 2.3.1.41
   5-methyl-hexanoyl-ACP + H+ + Malonyl-[acyl-carrier protein] => 7-methyl-3-oxo-octanoyl-ACP + acyl carrier protein + CO2  (cytosol)
   Genes: HMPREF1216_RS08045 and HMPREF1216_RS08070

22. 7-methyl-3-oxo-octanoyl-ACPNADP+ oxidoreductase, EC 1.1.1.100
   7-methyl-3-oxo-octanoyl-ACP + H+ + NADPH <=> 7-methyl-3-hydroxy-octanoyl-ACP + NADP+  (cytosol)
   Genes: HMPREF1216_RS12600 or HMPREF1216_RS08050 or HMPREF1216_RS08095 or HMPREF1216_RS07370

23. 7-methyl-3-hydroxy-octanoyl-ACP hydro-lyase, EC 4.2.1.59
   7-methyl-3-hydroxy-octanoyl-ACP => 7-methyl-trans-oct-2-enoyl-ACP + H2O  (cytosol)

24. 7mtoct2eACP[c][e]:nad[c]P+ oxidoreductase (A-specific), EC 1.3.1.10
   7-methyl-trans-oct-2-enoyl-ACP + H+ + NADPH => 7-methyl-octanoyl-ACP + NADP+  (cytosol)

25. 7-methyl-octanoyl-ACPmalonyl-[acyl-carrier-protein] C-acyltransferase (decarboxylating), EC 2.3.1.41
   7-methyl-octanoyl-ACP + H+ + Malonyl-[acyl-carrier protein] => 9-methyl-3-oxo-decanoyl-ACP + acyl carrier protein + CO2  (cytosol)
   Genes: HMPREF1216_RS08045 and HMPREF1216_RS08070

26. 9-methyl-3-oxo-decanoyl-ACPNADP+ oxidoreductase, EC 1.1.1.100
   9-methyl-3-oxo-decanoyl-ACP + H+ + NADPH <=> 9-methyl-3-hydroxy-decanoyl-ACP + NADP+  (cytosol)
   Genes: HMPREF1216_RS07370 or HMPREF1216_RS08095 or HMPREF1216_RS12600 or HMPREF1216_RS08050

27. 9-methyl-3-hydroxy-decanoyl-ACP hydro-lyase, EC 4.2.1.59
   9-methyl-3-hydroxy-decanoyl-ACP => 9-methyl-trans-dec-2-enoyl-ACP + H2O  (cytosol)

28. 9-methyl-trans-dec-2-enoyl-ACPNAD+ oxidoreductase (A-specific), EC 1.3.1.9
   9-methyl-trans-dec-2-enoyl-ACP + H+ + NADH => 9-methyl-decanoyl-ACP + NAD+  (cytosol)

29. 9-methyl-decanoyl-ACPmalonyl-[acyl-carrier-protein] C-acyltransferase (decarboxylating), EC 2.3.1.41
   9-methyl-decanoyl-ACP + H+ + Malonyl-[acyl-carrier protein] => 11-methyl-3-oxo-dodecanoyl-ACP + acyl carrier protein + CO2  (cytosol)
   Genes: HMPREF1216_RS08045 and HMPREF1216_RS08070

30. 11-methyl-3-oxo-dodecanoyl-ACPNADP+ oxidoreductase, EC 1.1.1.100
   11-methyl-3-oxo-dodecanoyl-ACP + H+ + NADPH <=> 11-methyl-3-hydroxy-dodecanoyl-ACP + NADP+  (cytosol)
   Genes: HMPREF1216_RS12600 or HMPREF1216_RS08050 or HMPREF1216_RS08095 or HMPREF1216_RS07370

31. 11-methyl-3-hydroxy-dodecanoyl-ACP hydro-lyase, EC 4.2.1.59
   11-methyl-3-hydroxy-dodecanoyl-ACP => 11-methyl-trans-dodec-2-enoyl-ACP + H2O  (cytosol)

32. 11-methyl-trans-dodec-2-enoyl-ACPNAD+ oxidoreductase (A-specific), EC 1.3.1.9
   11-methyl-trans-dodec-2-enoyl-ACP + H+ + NADH => 11-methyl-dodecanoyl-ACP + NAD+  (cytosol)

33. 11-methyl-dodecanoyl-ACPmalonyl-[acyl-carrier-protein] C-acyltransferase (decarboxylating), EC 2.3.1.41
   11-methyl-dodecanoyl-ACP + H+ + Malonyl-[acyl-carrier protein] => 13-methyl-3-oxo-tetra-decanoyl-ACP + acyl carrier protein + CO2  (cytosol)
   Genes: HMPREF1216_RS08070 and HMPREF1216_RS08045

34. 13-methyl-3-oxo-tetra-decanoyl-ACPNADP+ oxidoreductase, EC 1.1.1.100
   13-methyl-3-oxo-tetra-decanoyl-ACP + H+ + NADPH <=> 13-methyl-3-hydroxy-tetra-decanoyl-ACP + NADP+  (cytosol)
   Genes: HMPREF1216_RS07370 or HMPREF1216_RS08050 or HMPREF1216_RS12600 or HMPREF1216_RS08095

35. 13-methyl-3-hydroxy-tetra-decanoyl-ACP hydro-lyase, EC 4.2.1.59
   13-methyl-3-hydroxy-tetra-decanoyl-ACP => 13-methyl-trans-tetra-dec-2-enoyl-ACP + H2O  (cytosol)

36. 13-methyl-trans-tetra-dec-2-enoyl-ACPNAD+ oxidoreductase (A-specific), EC 1.3.1.9
   13-methyl-trans-tetra-dec-2-enoyl-ACP + H+ + NADH => 13-methyl-tetra-decanoyl-ACP + NAD+  (cytosol)

37. 13-methyl-tetra-decanoyl-ACPmalonyl-[acyl-carrier-protein] C-acyltransferase (decarboxylating), EC 2.3.1.41
   13-methyl-tetra-decanoyl-ACP + H+ + Malonyl-[acyl-carrier protein] => 15-methyl-3-oxo-hexa-decanoyl-ACP + acyl carrier protein + CO2  (cytosol)
   Genes: HMPREF1216_RS08045 and HMPREF1216_RS08070

38. 15-methyl-3-oxo-hexa-decanoyl-ACPNADP+ oxidoreductase, EC 1.1.1.100
   15-methyl-3-oxo-hexa-decanoyl-ACP + H+ + NADPH <=> 15-methyl-3-hydroxy-hexa-decanoyl-ACP + NADP+  (cytosol)
   Genes: HMPREF1216_RS07370 or HMPREF1216_RS12600 or HMPREF1216_RS08050 or HMPREF1216_RS08095

39. 15-methyl-3-hydroxy-hexa-decanoyl-ACP hydro-lyase, EC 4.2.1.59
   15-methyl-3-hydroxy-hexa-decanoyl-ACP => 15-methyl-trans-hexa-dec-2-enoyl-ACP + H2O  (cytosol)

40. 15mtpalm2eACP[c][e]:nad[c]P+ oxidoreductase (A-specific), EC 1.3.1.10
   15-methyl-trans-hexa-dec-2-enoyl-ACP + H+ + NADPH => 15-methyl-hexa-decanoyl-ACP + NADP+  (cytosol)

41. 4-methyl-3-oxo-hexanoyl-ACPmalonyl-[acyl-carrier-protein] C-acyltransferase (decarboxylating), EC 2.3.1.41
   2-methylbutanoyl-ACP,2-methylbutyryl-ACP + H+ + Malonyl-[acyl-carrier protein] => 4-methyl-3-oxo-hexanoyl-ACP + acyl carrier protein + CO2  (cytosol)
   Genes: HMPREF1216_RS08070 and HMPREF1216_RS08045

42. 4-methyl-3-oxo-hexanoyl-ACPNADP+ oxidoreductase, EC 1.1.1.100
   4-methyl-3-oxo-hexanoyl-ACP + H+ + NADPH <=> 4-methyl-3-hydroxy-hexanoyl-ACP + NADP+  (cytosol)
   Genes: HMPREF1216_RS07370 or HMPREF1216_RS12600 or HMPREF1216_RS08050 or HMPREF1216_RS08095

43. 4-methyl-3-hydroxy-hexanoyl-ACP hydro-lyase, EC 4.2.1.59
   4-methyl-3-hydroxy-hexanoyl-ACP => 4-methyl-trans-hex-2-enoyl-ACP + H2O  (cytosol)

44. 4mthex2eACP[c][e]:nad[c]P+ oxidoreductase (A-specific), EC 1.3.1.10
   4-methyl-trans-hex-2-enoyl-ACP + H+ + NADPH => 4-methyl-hexanoyl-ACP + NADP+  (cytosol)

45. 4-methyl-hexanoyl-ACPmalonyl-[acyl-carrier-protein] C-acyltransferase (decarboxylating), EC 2.3.1.41
   4-methyl-hexanoyl-ACP + H+ + Malonyl-[acyl-carrier protein] => 6-methyl-3-oxo-octanoyl-ACP + acyl carrier protein + CO2  (cytosol)
   Genes: HMPREF1216_RS08045 and HMPREF1216_RS08070

46. 6-methyl-3-oxo-octanoyl-ACPNADP+ oxidoreductase, EC 1.1.1.100
   6-methyl-3-oxo-octanoyl-ACP + H+ + NADPH <=> 6-methyl-3-hydroxy-octanoyl-ACP + NADP+  (cytosol)
   Genes: HMPREF1216_RS07370 or HMPREF1216_RS12600 or HMPREF1216_RS08050 or HMPREF1216_RS08095

47. 6-methyl-3-hydroxy-octanoyl-ACP hydro-lyase, EC 4.2.1.59
   6-methyl-3-hydroxy-octanoyl-ACP => 6-methyl-trans-oct-2-enoyl-ACP + H2O  (cytosol)

48. 6-methyl-trans-oct-2-enoyl-ACPNAD+ oxidoreductase (A-specific), EC 1.3.1.9
   6-methyl-trans-oct-2-enoyl-ACP + H+ + NADH => 6-methyl-octanoyl-ACP + NAD+  (cytosol)

49. 6-methyl-octanoyl-ACPmalonyl-[acyl-carrier-protein] C-acyltransferase (decarboxylating), EC 2.3.1.41
   6-methyl-octanoyl-ACP + H+ + Malonyl-[acyl-carrier protein] => 8-methyl-3-oxo-decanoyl-ACP + acyl carrier protein + CO2  (cytosol)
   Genes: HMPREF1216_RS08045 and HMPREF1216_RS08070

50. 8-methyl-3-oxo-decanoyl-ACPNADP+ oxidoreductase, EC 1.1.1.100
   8-methyl-3-oxo-decanoyl-ACP + H+ + NADPH <=> 8-methyl-3-hydroxy-decanoyl-ACP + NADP+  (cytosol)
   Genes: HMPREF1216_RS07370 or HMPREF1216_RS08050 or HMPREF1216_RS12600 or HMPREF1216_RS08095

51. 8-methyl-3-hydroxy-decanoyl-ACP hydro-lyase, EC 4.2.1.59
   8-methyl-3-hydroxy-decanoyl-ACP => 8-methyl-trans-dec-2-enoyl-ACP + H2O  (cytosol)

52. 8-methyl-trans-dec-2-enoyl-ACPNAD+ oxidoreductase (A-specific), EC 1.3.1.9
   8-methyl-trans-dec-2-enoyl-ACP + H+ + NADH => 8-methyl-decanoyl-ACP + NAD+  (cytosol)

53. 8-methyl-decanoyl-ACPmalonyl-[acyl-carrier-protein] C-acyltransferase (decarboxylating), EC 2.3.1.41
   8-methyl-decanoyl-ACP + H+ + Malonyl-[acyl-carrier protein] => 10-methyl-3-oxo-dodecanoyl-ACP + acyl carrier protein + CO2  (cytosol)
   Genes: HMPREF1216_RS08045 and HMPREF1216_RS08070

54. 10-methyl-3-oxo-dodecanoyl-ACPNADP+ oxidoreductase, EC 1.1.1.100
   10-methyl-3-oxo-dodecanoyl-ACP + H+ + NADPH <=> 10-methyl-3-hydroxy-dodecanoyl-ACP + NADP+  (cytosol)
   Genes: HMPREF1216_RS12600 or HMPREF1216_RS08050 or HMPREF1216_RS08095 or HMPREF1216_RS07370

55. 10-methyl-3-hydroxy-dodecanoyl-ACP hydro-lyase, EC 4.2.1.59
   10-methyl-3-hydroxy-dodecanoyl-ACP => 10-methyl-trans-dodec-2-enoyl-ACP + H2O  (cytosol)

56. 10mtddec2eACP[c][e]:nad[c]P+ oxidoreductase (A-specific), EC 1.3.1.10
   10-methyl-trans-dodec-2-enoyl-ACP + H+ + NADPH => 10-methyl-dodecanoyl-ACP + NADP+  (cytosol)

57. 10-methyl-dodecanoyl-ACPmalonyl-[acyl-carrier-protein] C-acyltransferase (decarboxylating), EC 2.3.1.41
   10-methyl-dodecanoyl-ACP + H+ + Malonyl-[acyl-carrier protein] => 12-methyl-3-oxo-tetra-decanoyl-ACP + acyl carrier protein + CO2  (cytosol)
   Genes: HMPREF1216_RS08045 and HMPREF1216_RS08070

58. 12-methyl-3-oxo-tetra-decanoyl-ACPNADP+ oxidoreductase, EC 1.1.1.100
   12-methyl-3-oxo-tetra-decanoyl-ACP + H+ + NADPH <=> 12-methyl-3-hydroxy-tetra-decanoyl-ACP + NADP+  (cytosol)
   Genes: HMPREF1216_RS08050 or HMPREF1216_RS12600 or HMPREF1216_RS08095 or HMPREF1216_RS07370

59. 12-methyl-3-hydroxy-tetra-decanoyl-ACP hydro-lyase, EC 4.2.1.59
   12-methyl-3-hydroxy-tetra-decanoyl-ACP => 12-methyl-trans-tetra-dec-2-enoyl-ACP + H2O  (cytosol)

60. 12-methyl-trans-tetra-dec-2-enoyl-ACPNAD+ oxidoreductase (A-specific), EC 1.3.1.9
   12-methyl-trans-tetra-dec-2-enoyl-ACP + H+ + NADH => 12-methyl-tetra-decanoyl-ACP + NAD+  (cytosol)

61. 12-methyl-tetra-decanoyl-ACPmalonyl-[acyl-carrier-protein] C-acyltransferase (decarboxylating), EC 2.3.1.41
   12-methyl-tetra-decanoyl-ACP + H+ + Malonyl-[acyl-carrier protein] => 14-methyl-3-oxo-hexa-decanoyl-ACP + acyl carrier protein + CO2  (cytosol)
   Genes: HMPREF1216_RS08070 and HMPREF1216_RS08045

62. 14-methyl-3-oxo-hexa-decanoyl-ACPNADP+ oxidoreductase, EC 1.1.1.100
   14-methyl-3-oxo-hexa-decanoyl-ACP + H+ + NADPH <=> 14-methyl-3-hydroxy-hexa-decanoyl-ACP + NADP+  (cytosol)
   Genes: HMPREF1216_RS12600 or HMPREF1216_RS08050 or HMPREF1216_RS08095 or HMPREF1216_RS07370

63. 14-methyl-3-hydroxy-hexa-decanoyl-ACP hydro-lyase, EC 4.2.1.59
   14-methyl-3-hydroxy-hexa-decanoyl-ACP => 14-methyl-trans-hexa-dec-2-enoyl-ACP + H2O  (cytosol)

64. 14mtpalm2eACP[c][e]:nad[c]P+ oxidoreductase (A-specific), EC 1.3.1.10
   14-methyl-trans-hexa-dec-2-enoyl-ACP + H+ + NADPH => 14-methyl-hexa-decanoyl-ACP + NADP+  (cytosol)

65. 4-methyl-pentanoyl-ACPmalonyl-[acyl-carrier-protein] C-acyltransferase (decarboxylating), EC 2.3.1.41
   4-methyl-pentanoyl-ACP + H+ + Malonyl-[acyl-carrier protein] => 6-methyl-3-oxo-heptanoyl-ACP + acyl carrier protein + CO2  (cytosol)
   Genes: HMPREF1216_RS08070 and HMPREF1216_RS08045

66. 6-methyl-3-oxo-heptanoyl-ACPNADP+ oxidoreductase, EC 1.1.1.100
   6-methyl-3-oxo-heptanoyl-ACP + H+ + NADPH <=> 6-methyl-3-hydroxy-heptanoyl-ACP + NADP+  (cytosol)
   Genes: HMPREF1216_RS07370 or HMPREF1216_RS12600 or HMPREF1216_RS08050 or HMPREF1216_RS08095

67. 3-oxoacyl-[acyl-carrier-protein] synthase (n-C6:0), EC 2.3.1.41
   Butyryl-ACP (n-C4:0ACP) + H+ + Malonyl-[acyl-carrier protein] => 3-Oxohexanoyl-[acyl-carrier protein] + acyl carrier protein + CO2  (cytosol)
   Genes: HMPREF1216_RS08070 and HMPREF1216_RS08045

68. 3-oxoacyl-[acyl-carrier-protein] reductase (n-C6:0), EC 1.1.1.100
   3-Oxohexanoyl-[acyl-carrier protein] + H+ + NADPH <=> (R)-3-Hydroxyhexanoyl-[acyl-carrier protein] + NADP+  (cytosol)
   Genes: HMPREF1216_RS07370 or HMPREF1216_RS08095 or HMPREF1216_RS08050 or HMPREF1216_RS12600

69. 6-methyl-heptanoyl-ACPmalonyl-[acyl-carrier-protein] C-acyltransferase (decarboxylating), EC 2.3.1.41
   6-methyl-heptanoyl-ACP + H+ + Malonyl-[acyl-carrier protein] => 8-methyl-3-oxo-nonanoyl-ACP + acyl carrier protein + CO2  (cytosol)
   Genes: HMPREF1216_RS08070 and HMPREF1216_RS08045

70. 8-methyl-3-oxo-nonanoyl-ACPNADP+ oxidoreductase, EC 1.1.1.100
   8-methyl-3-oxo-nonanoyl-ACP + H+ + NADPH <=> 8-methyl-3-hydroxy-nonanoyl-ACP + NADP+  (cytosol)
   Genes: HMPREF1216_RS08050 or HMPREF1216_RS12600 or HMPREF1216_RS08095 or HMPREF1216_RS07370

71. 3-oxoacyl-[acyl-carrier-protein] synthase (n-C8:0), EC 2.3.1.41
   H+ + Hexanoyl-ACP (n-C6:0ACP) + Malonyl-[acyl-carrier protein] => 3-Oxooctanoyl-[acyl-carrier protein] + acyl carrier protein + CO2  (cytosol)
   Genes: HMPREF1216_RS08070 and HMPREF1216_RS08045

72. 3-oxoacyl-[acyl-carrier-protein] reductase (n-C8:0), EC 1.1.1.100
   3-Oxooctanoyl-[acyl-carrier protein] + H+ + NADPH <=> (R)-3-Hydroxyoctanoyl-[acyl-carrier protein] + NADP+  (cytosol)
   Genes: HMPREF1216_RS07370 or HMPREF1216_RS12600 or HMPREF1216_RS08050 or HMPREF1216_RS08095

73. 8-methyl-nonanoyl-ACPmalonyl-[acyl-carrier-protein] C-acyltransferase (decarboxylating), EC 2.3.1.41
   8-methyl-nonanoyl-ACP + H+ + Malonyl-[acyl-carrier protein] => 10-methyl-3-oxo-undecanoyl-ACP + acyl carrier protein + CO2  (cytosol)
   Genes: HMPREF1216_RS08070 and HMPREF1216_RS08045

74. 10-methyl-3-oxo-undecanoyl-ACPNADP+ oxidoreductase, EC 1.1.1.100
   10-methyl-3-oxo-undecanoyl-ACP + H+ + NADPH <=> 10-methyl-3-hydroxy-undecanoyl-ACP + NADP+  (cytosol)
   Genes: HMPREF1216_RS07370 or HMPREF1216_RS08095 or HMPREF1216_RS08050 or HMPREF1216_RS12600

75. beta-ketoacyl-ACP synthase, EC 2.3.1.41
   Acetyl-ACP + H+ + Malonyl-[acyl-carrier protein] => acyl carrier protein + Acetoacetyl-ACP + CO2  (cytosol)
   Genes: HMPREF1216_RS08070 and HMPREF1216_RS08045

76. 3-oxoacyl-[acyl-carrier-protein] reductase (n-C4:0), EC 1.1.1.100
   Acetoacetyl-ACP + H+ + NADPH <=> (3R)-3-Hydroxyacyl-[acyl-carrier protein] + NADP+  (cytosol)
   Genes: HMPREF1216_RS07370 or HMPREF1216_RS08095 or HMPREF1216_RS12600 or HMPREF1216_RS08050